Vibrio_cholerae_O395_SEED_model (yw595/SEED): Butanol Biosynthesis
Organism: Vibrio cholerae O395
3 reactions and 6 genes.

- (S)-3-Hydroxybutyryl-CoA <=> H2O + Crotonyl-CoA in the cytosol. (S)-3-Hydroxybutanoyl-CoA hydro-lyase (EC 4.2.1.17), encoded by (peg.1345) or (peg.3060).
- NADH + H+ + Crotonyl-CoA => NAD + Butyryl-CoA in the cytosol. Butanoyl-CoA:(acceptor) 2,3-oxidoreductase (EC 1.3.1.44), encoded by (peg.2029) or (peg.2437).
- Acetyl-CoA + Formate <=> CoA + Pyruvate in the cytosol. Acetyl-CoA:formate C-acetyltransferase (EC 2.3.1.54), encoded by peg.2123 and peg.2126.